biotin biosynthesis I in Clostridium sp. SS2/1
Subsystem of 411484.0 (lanl/friendlyNets), a genome-scale metabolic model of Clostridium sp. SS2/1. It holds 10 reactions and 5 genes.
The model file names no subsystems; reactions are grouped by the subsystem or pathway that their identifiers have in BiGG, VMH, KEGG or MetaCyc, so a group may be only a fragment of its pathway.

1. biotin synthase (rxn17731_c0), EC 2.8.1.6
   Dethiobiotin + 2 S-Adenosyl-L-methionine + L-Cysteine => L-Alanine + 2 L-Methionine + BIOT + 2 5'-Deoxyadenosine  (cytosol)
   Genes: WP_268062740.1

2. rxn41452_c0, EC 2.1.1.197
   S-Adenosyl-L-methionine + Malonyl-acyl-carrierprotein- => S-Adenosyl-homocysteine + Malonyl-acp-methyl-ester  (cytosol)

3. 3-oxo-glutaryl-[acp] methyl ester synthase (rxn47768_c0)
   Malonyl-acp-methyl-ester + Malonyl-acyl-carrierprotein- <=> CO2 + ACP + 3-Ketoglutaryl-ACP-methyl-ester  (cytosol)
   Genes: WP_268060559.1

4. 3-oxo-glutaryl-[acp] methyl ester reductase (rxn21857_c0), EC 1.1.1.100
   3-Ketoglutaryl-ACP-methyl-ester + NADPH + H+ <=> 3-Hydroxyglutaryl-ACP-methyl-ester + NADP  (cytosol)
   Genes: WP_268060560.1

5. RXN-11477 (rxn21858_c0), EC 4.2.1.59
   3-Hydroxyglutaryl-ACP-methyl-ester => Enoylglutaryl-ACP-methyl-esters + H2O  (cytosol)
   Genes: WP_268060557.1

6. RXN-11478 (rxn21859_c0), EC 1.3.1.10
   NADPH + H+ + Enoylglutaryl-ACP-methyl-esters => Glutaryl-ACP-methyl-esters + NADP  (cytosol)

7. RXN-11479 (rxn21860_c0), EC 2.3.1.41
   Malonyl-acyl-carrierprotein- + Glutaryl-ACP-methyl-esters => CO2 + ACP + 3-Ketopimeloyl-ACP-methyl-esters  (cytosol)

8. 3-oxo-pimeloyl-[acp] methyl ester reductase (rxn21861_c0), EC 1.1.1.100
   3-Ketopimeloyl-ACP-methyl-esters + NADPH + H+ <=> NADP + 3-hydroxypimeloyl-ACP-methyl-esters  (cytosol)
   Genes: WP_268060968.1 or WP_268060560.1

9. RXN-11481 (rxn21862_c0), EC 4.2.1.59
   3-hydroxypimeloyl-ACP-methyl-esters => Enoylpimeloyl-ACP-methyl-esters + H2O  (cytosol)
   Genes: WP_268060557.1

10. RXN-11482 (rxn21863_c0), EC 1.3.1.10
   NADPH + H+ + Enoylpimeloyl-ACP-methyl-esters => NADP + O-[S-(6-methoxycarbonylhexanoyl)pantetheine-4'-phosphoryl]-L-serine(1-) residue  (cytosol)